Protein export - Lactococcus lactis subsp. lactis KLDS 4.0325
KEGG pathway lld03060
Organism: Lactococcus lactis subsp. lactis KLDS 4.0325 (Prokaryotes > Bacteria > Bacilli > Lactococcus)
The steps and any description are KEGG's general ones. This genome's genes are matched to them by orthology.
Class: Genetic Information Processing > Folding, sorting and degradation

Genes:
* P620_12035: protein translocase subunit SecY [K03076]
* P620_12170: preprotein translocase subunit SecE [K03073]
* yajC (P620_12550): preprotein translocase subunit YajC [K03210]
* P620_00975: protein translocase component YidC [K03217]
* P620_03265: protein translocase component YidC [K03217]
* P620_00685: protein translocase subunit SecA [K03070; EC 7.4.2.8]
* P620_09105: signal recognition particle protein [K03106; EC 3.6.5.4]
* ffs (P620_13750): signal recognition particle sRNA small type [K01983]
* P620_04440: signal recognition particle-docking protein FtsY [K03110]
* lepB (P620_13570): signal peptidase I [K03100; EC 3.4.21.89]
* P620_05700: signal peptidase II [K03101; EC 3.4.23.36]
